Purine catabolism in Escherichia coli PA38
Subsystem of AGORA2 Escherichia coli PA38, a genome-scale metabolic model of Escherichia coli PA38, version 2.01. It holds 14 reactions and 15 genes.

1. 5aizc decarboxylase, EC 4.1.1.21
   5-amino-1-(5-phospho-D-ribosyl)imidazole-4-carboxylate + H+ → 5-amino-1-(5-phospho-D-ribosyl)imidazole + CO2  (cytosol)
   Genes: (BC11_RS21795 and BC11_RS21790) or BC11_RS21795 or BC11_RS21790
   MetaNetX MNXR81638

2. Adenosine Deaminase, EC 3.5.4.4
   Adenosine + H2O + H+ → Inosine + Ammonium  (cytosol)
   Genes: BC11_RS14635
   Rhea 24411; KEGG R01560; MetaNetX MNXR95432

3. Purine-Nucleoside Phosphorylase (Inosine), EC 2.4.2.1, 2.4.2.15
   Inosine + phosphate ⇌ Hypoxanthine + alpha-D-Ribose 1-phosphate  (cytosol)
   Genes: BC11_RS00540
   Rhea 27649; KEGG R01863; MetaNetX MNXR103347

4. Purine-Nucleoside Phosphorylase (Deoxyinosine), EC 2.4.2.1, 2.4.2.4
   Deoxyinosine + phosphate ⇌ 2-Deoxy-D-ribose 1-phosphate + Hypoxanthine  (cytosol)
   Genes: BC11_RS00540
   Rhea 27753; KEGG R02748; MetaNetX MNXR103348

5. Purine-Nucleoside Phosphorylase (Deoxyadenosine), EC 2.4.2.1
   2-deoxyadenosine + phosphate ⇌ 2-Deoxy-D-ribose 1-phosphate + Adenine  (cytosol)
   Genes: BC11_RS00540
   Rhea 27745; KEGG R02557; MetaNetX MNXR103344

6. Purine-Nucleoside Phosphorylase (Deoxyguanosine), EC 2.4.2.1, 2.4.2.4
   Deoxyguanosine + phosphate ⇌ 2-Deoxy-D-ribose 1-phosphate + Guanine  (cytosol)
   Genes: BC11_RS00540
   Rhea 27741; KEGG R01969; MetaNetX MNXR103346

7. Guanine Deaminase, EC 3.5.4.3
   Guanine + H2O + H+ → Ammonium + Xanthine  (cytosol)
   Genes: BC11_RS08090
   Rhea 14668; KEGG R01676; MetaNetX MNXR100464

8. Xanthine phosphoribosyltransferase, reversible, EC 2.4.2.22, 2.4.2.8
   Diphosphate + Xanthosine 5-phosphate ⇌ 5-Phospho-alpha-D-ribose 1-diphosphate + Xanthine  (cytosol)
   Genes: BC11_RS24150 or BC11_RS23455
   MetaNetX MNXR70076

9. Xanthine:NAD+ Oxidoreductase, EC 1.17.1.4
   H2O + NAD+ + Xanthine → H+ + NADH + Urate  (cytosol)
   Genes: BC11_RS23090 or (BC11_RS08165 and BC11_RS08160 and BC11_RS08170)
   MetaNetX MNXR5348

10. Purine-Nucleoside Phosphorylase (Guanosine), EC 2.4.2.1, 2.4.2.15
   Guanosine + phosphate ⇌ Guanine + alpha-D-Ribose 1-phosphate  (cytosol)
   Genes: BC11_RS00540
   Rhea 13236; KEGG R02147; MetaNetX MNXR103345

11. adenosine hydrolase, EC 3.2.2.8
   Adenosine + H2O → Adenine + D-ribose  (cytosol)
   Genes: BC11_RS24620 or BC11_RS11420
   MetaNetX MNXR68287

12. 5-Nucleotidase (IMP), EC 3.1.3.5, 3.1.3.99
   H2O + IMP → Inosine + phosphate  (cytosol)
   Genes: BC11_RS22030
   Rhea 27721; KEGG R01126; MetaNetX MNXR102030

13. ureidoglycolate dehydrogenase, EC 1.1.1.154
   NAD+ + (-)-Ureidoglycolate → H+ + NADH + Oxalureate  (cytosol)
   Genes: BC11_RS21820
   MetaNetX MNXR5296

14. (S)-urdglyc[c]:nad[c]P+ oxidoreductase, EC 1.1.1.154
   NADP+ + (-)-Ureidoglycolate ⇌ H+ + NADPH + Oxalureate  (cytosol)
   Genes: BC11_RS21820
   MetaNetX MNXR6856